SRR9222073.asm1 (Gibbons-Lab/2021_microbiome_course_data): Starch and sucrose metabolism
Organism: an organism or community that the file does not name
13 reactions and 14 genes.
The model file names no subsystems; reactions are grouped by the subsystem or pathway that their identifiers have in BiGG, VMH, KEGG or MetaCyc, so a group may be only a fragment of its pathway.

reaction | equation | compartment | EC | gene rule | PMID
6PHBG_2 | Cellobiose 6 phosphate C12H21O14P + H2O => D-Glucose 6-phosphate + D-Glucose + 2 H+ | cytosol | - | k79_118_28 or k79_23_7 or k79_80_50 | -
Maltose 6  phosphate glucosidase | H2O + Maltose 6'-phosphate <=> D-Glucose 6-phosphate + D-Glucose | cytosol | 3.2.1.122 | k79_118_28 or k79_23_7 | -
Beta-glucosidase | Cellobiose + H2O <=> 2 D-Glucose | cytosol | 3.2.1.21, 3.2.1.74 | k79_124_146 or k79_80_50 | -
Beta-glucoside kinase | ATP + Cellobiose + H2O => ADP + D-Glucose 6-phosphate + D-Glucose + H+ | cytosol | - | k79_95_12 | -
FFSD_2 | H2O + Sucrose 6-phosphate => Beta-D-fructose + D-Glucose 6-phosphate | cytosol | - | k79_124_110 | -
Glycogen synthase  ADPGlc   4 units | 4 ADPglucose => 4 ADP + Glycogen 4 units linear glucan + 4 H+ | cytosol | - | k79_87_95 | -
1 4 alpha glucan branching enzyme  glyg4n   bglyg4n | Glycogen 4 units linear glucan => Branching glycogen 4 units | cytosol | - | k79_56_20 | -
Glycogen debranching enzyme  bglyg4n   glyg4n | Branching glycogen 4 units => Glycogen 4 units linear glucan | cytosol | - | k79_48_64 | -
Isoamylase | Branching glycogen 4 units + H2O => Maltotetraose | cytosol | - | k79_48_64 | -
RXN-12960 | ATP + Maltose <=> ADP + H+ + Alpha-maltose 1-phosphate | cytosol | - | k79_52_1 | -
Maltosyltransferase  4 units specific | 2 Alpha-maltose 1-phosphate => Glycogen 4 units linear glucan + 2 Phosphate | cytosol | - | k79_38_24 | -
Alpha glucosidase | H2O + Maltose => 2 D-Glucose | cytosol | 3.2.1.20 | k79_12_50 or k79_62_27 | -
MNXR86162 | Maltose + Phosphate => H2O + Maltose 6'-phosphate | cytosol | - | k79_36_27 | -

Genes: k79_118_28, k79_23_7, k79_80_50, k79_124_146, k79_95_12, k79_124_110, k79_56_20, k79_87_95, k79_48_64, k79_52_1, k79_12_50, k79_62_27, k79_38_24, k79_36_27